Nucleotide metabolism - Halanaerobium praevalens
KEGG pathway hpk01232
Organism: Halanaerobium praevalens (Prokaryotes > Bacteria > Clostridia > Halanaerobium)
Derived from the reference map by orthology, which does not show that the pathway is active here.
Class: Pathway map

Guanine ribonucleotide biosynthesis, IMP => GDP,GTP (module M00050, partly present)
Step 1: IMP => Xanthosine 5'-phosphate. IMP + NAD+ + H2O <=> Xanthosine 5'-phosphate + NADH + H+ (R01130, EC 1.1.1.205). Catalysed by IMP dehydrogenase: Hprae_2019.
Step 2: Xanthosine 5'-phosphate => GMP. ATP + Xanthosine 5'-phosphate + Ammonia <=> AMP + Diphosphate + GMP (R01230, EC 6.3.5.2). Catalysed by GMP synthase (glutamine-hydrolysing): Hprae_1613. Alternatively: ATP + Xanthosine 5'-phosphate + L-Glutamine + H2O <=> AMP + Diphosphate + GMP + L-Glutamate (R01231, EC 6.3.5.2). Catalysed by GMP synthase (glutamine-hydrolysing): Hprae_1613.
Step 3: GMP <=> GDP. ATP + GMP <=> ADP + GDP (R00332, EC 2.7.4.8). Catalysed by guanylate kinase: Hprae_0738.
Step 4: GDP <=> GTP. Reaction R00330. No gene is listed for this step.

Pyrimidine deoxyribonucleotide biosynthesis, UDP => dTTP (module M00938, partly present)
Step 1: UDP <=> dUDP. Reaction R02018. No gene is listed for this step.
Step 2: dUDP <=> dUTP. Reaction R02331. No gene is listed for this step.
Step 3: dUTP => dUMP. dUTP + H2O <=> dUMP + Diphosphate (R02100, EC 3.6.1.23). Catalysed by dUTP diphosphatase: Hprae_0968.
Step 4: dUMP => dTMP. dUMP + 5,10-Methylenetetrahydrofolate <=> Dihydrofolate + dTMP (R02101, EC 2.1.1.45). Catalysed by thymidylate synthase: Hprae_1041. Alternatively: 5,10-Methylenetetrahydrofolate + dUMP + NADPH + H+ <=> Tetrahydrofolate + dTMP + NADP+ (R06613, EC 2.1.1.148). Catalysed by thymidylate synthase (FAD): Hprae_1706.
Step 5: dTMP => dTDP. ATP + dTMP <=> ADP + dTDP (R02094, EC 2.7.4.9). Catalysed by dTMP kinase: Hprae_2017.
Step 6: dTDP <=> dTTP. Reaction R02093. No gene is listed for this step.

Adenine ribonucleotide biosynthesis, IMP => ADP,ATP (module M00049, partly present)
Step 1: IMP => N6-(1,2-Dicarboxyethyl)-AMP. GTP + IMP + L-Aspartate <=> GDP + Orthophosphate + N6-(1,2-Dicarboxyethyl)-AMP (R01135, EC 6.3.4.4). Catalysed by adenylosuccinate synthase: Hprae_2083.
Step 2: N6-(1,2-Dicarboxyethyl)-AMP => AMP. N6-(1,2-Dicarboxyethyl)-AMP <=> Fumarate + AMP (R01083, EC 4.3.2.2). Catalysed by adenylosuccinate lyase: Hprae_0153, Hprae_2084.
Step 3: AMP <=> ADP. ATP + AMP <=> 2 ADP (R00127, EC 2.7.4.3). Catalysed by adenylate kinase: Hprae_1667.
Step 4: ADP <=> ATP. Reaction R00331. No gene is listed for this step.

Pyrimidine ribonucleotide biosynthesis, UMP => UDP/UTP,CDP/CTP (module M00052, partly present)
Step 1: UMP <=> UDP. ATP + UMP <=> ADP + UDP (R00158, EC 2.7.4.22). Catalysed by uridylate kinase: Hprae_0944.
Step 2: UDP <=> UTP. Reaction R00156. No gene is listed for this step.
Step 3: UTP => CTP. ATP + UTP + Ammonia <=> ADP + Orthophosphate + CTP (R00571, EC 6.3.4.2). Catalysed by CTP synthase: Hprae_1983. Alternatively: ATP + UTP + L-Glutamine + H2O <=> ADP + Orthophosphate + CTP + L-Glutamate (R00573, EC 6.3.4.2). Catalysed by CTP synthase: Hprae_1983.
Step 4: CTP <=> CDP. Reaction R00570. No gene is listed for this step.

Guanine ribonucleotide degradation, GMP => Urate (module M00959, partly present)
Step 1: GMP => Guanosine. GMP + H2O <=> Guanosine + Orthophosphate (R01227, EC 3.1.3.5). Catalysed by 2',3'-cyclic-nucleotide 2'-phosphodiesterase / 3'-nucleotidase / 5'-nucleotidase: Hprae_0303; 5'-nucleotidase / UDP-sugar diphosphatase: Hprae_0208, Hprae_1497.
Step 2: Guanosine <=> Guanine. Guanosine + Orthophosphate <=> Guanine + alpha-D-Ribose 1-phosphate (R02147, EC 2.4.2.1). Catalysed by purine-nucleoside phosphorylase: Hprae_0904; purine-nucleoside phosphorylase: Hprae_1311.
Step 3: Guanine => Xanthine. Reaction R01676. No gene is listed for this step.
Step 4: Xanthine => Urate. Reaction R02103 or R02107. No gene is listed for this step.

Further reactions
- IMP => Inosine. IMP + H2O <=> Inosine + Orthophosphate (R01126, EC 3.1.3.5). Catalysed by 2',3'-cyclic-nucleotide 2'-phosphodiesterase / 3'-nucleotidase / 5'-nucleotidase: Hprae_0303; 5'-nucleotidase / UDP-sugar diphosphatase: Hprae_0208, Hprae_1497.
- AMP => Adenosine. AMP + H2O <=> Adenosine + Orthophosphate (R00183, EC 3.1.3.5). Catalysed by 2',3'-cyclic-nucleotide 2'-phosphodiesterase / 3'-nucleotidase / 5'-nucleotidase: Hprae_0303; 5'-nucleotidase / UDP-sugar diphosphatase: Hprae_0208, Hprae_1497.
- Inosine <=> Hypoxanthine. Inosine + Orthophosphate <=> Hypoxanthine + alpha-D-Ribose 1-phosphate (R01863, EC 2.4.2.1). Catalysed by purine-nucleoside phosphorylase: Hprae_0904; purine-nucleoside phosphorylase: Hprae_1311.
- Adenine <=> AMP. AMP + Diphosphate <=> Adenine + 5-Phospho-alpha-D-ribose 1-diphosphate (R00190, EC 2.4.2.7). Catalysed by adenine phosphoribosyltransferase: Hprae_0686.
- Adenine => Hypoxanthine. Adenine + H2O <=> Hypoxanthine + Ammonia (R01244, EC 3.5.4.2). Catalysed by adenine deaminase: Hprae_2032.
- Hypoxanthine => IMP. IMP + Diphosphate <=> Hypoxanthine + 5-Phospho-alpha-D-ribose 1-diphosphate (R01132, EC 2.4.2.8). Catalysed by hypoxanthine phosphoribosyltransferase: Hprae_1731.
- dGTP => Deoxyguanosine. dGTP + H2O <=> Deoxyguanosine + Triphosphate (R01856, EC 3.1.5.1). Catalysed by dGTPase: Hprae_0669.
- dGMP => Deoxyguanosine. dGMP + H2O <=> Deoxyguanosine + Orthophosphate (R01968, EC 3.1.3.5). Catalysed by 2',3'-cyclic-nucleotide 2'-phosphodiesterase / 3'-nucleotidase / 5'-nucleotidase: Hprae_0303; 5'-nucleotidase / UDP-sugar diphosphatase: Hprae_0208, Hprae_1497.
- Deoxyguanosine <=> Guanine. Deoxyguanosine + Orthophosphate <=> Guanine + 2-Deoxy-D-ribose 1-phosphate (R01969, EC 2.4.2.1). Catalysed by purine-nucleoside phosphorylase: Hprae_0904; purine-nucleoside phosphorylase: Hprae_1311.
- Guanine => GMP. GMP + Diphosphate <=> Guanine + 5-Phospho-alpha-D-ribose 1-diphosphate (R01229, EC 2.4.2.8). Catalysed by hypoxanthine phosphoribosyltransferase: Hprae_1731.
- dGMP <=> dGDP. ATP + dGMP <=> ADP + dGDP (R02090, EC 2.7.4.8). Catalysed by guanylate kinase: Hprae_0738.
- Uracil => UMP. UMP + Diphosphate <=> Uracil + 5-Phospho-alpha-D-ribose 1-diphosphate (R00966, EC 2.4.2.9). Catalysed by uracil phosphoribosyltransferase: Hprae_1971; pyrimidine operon attenuation protein / uracil phosphoribosyltransferase: Hprae_1487.
- UMP => Uridine. UMP + H2O <=> Uridine + Orthophosphate (R00963, EC 3.1.3.5). Catalysed by 2',3'-cyclic-nucleotide 2'-phosphodiesterase / 3'-nucleotidase / 5'-nucleotidase: Hprae_0303; 5'-nucleotidase / UDP-sugar diphosphatase: Hprae_0208, Hprae_1497.
- Uridine => UMP. ATP + Uridine <=> ADP + UMP (R00964, EC 2.7.1.48). Catalysed by uridine kinase: Hprae_0637, Hprae_0800.
- Uridine => UMP. GTP + Uridine <=> GDP + UMP (R00968, EC 2.7.1.48). Catalysed by uridine kinase: Hprae_0637, Hprae_0800.
- Uridine <=> Uracil. Uridine + Orthophosphate <=> Uracil + alpha-D-Ribose 1-phosphate (R01876, EC 2.4.2.2, 2.4.2.3). Catalysed by pyrimidine-nucleoside phosphorylase: Hprae_0905; uridine phosphorylase: Hprae_1857.
- CMP => Cytidine. CMP + H2O <=> Cytidine + Orthophosphate (R00511, EC 3.1.3.5). Catalysed by 2',3'-cyclic-nucleotide 2'-phosphodiesterase / 3'-nucleotidase / 5'-nucleotidase: Hprae_0303; 5'-nucleotidase / UDP-sugar diphosphatase: Hprae_0208, Hprae_1497.
- Cytidine => CMP. ATP + Cytidine <=> ADP + CMP (R00513, EC 2.7.1.48). Catalysed by uridine kinase: Hprae_0637, Hprae_0800.
- CMP <=> CDP. ATP + CMP <=> ADP + CDP (R00512, EC 2.7.4.25). Catalysed by CMP/dCMP kinase: Hprae_0782.
- Cytidine => CMP. GTP + Cytidine <=> GDP + CMP (R00517, EC 2.7.1.48). Catalysed by uridine kinase: Hprae_0637, Hprae_0800.
- Cytidine => Uridine. Cytidine + H2O <=> Uridine + Ammonia (R01878, EC 3.5.4.5). Catalysed by cytidine deaminase: Hprae_0661.
- Cytidine <=> Cytosine. Cytidine + Orthophosphate <=> Cytosine + alpha-D-Ribose 1-phosphate (R02296, EC 2.4.2.2). Catalysed by pyrimidine-nucleoside phosphorylase: Hprae_0905.
- dUMP => dUDP. ATP + dUMP <=> ADP + dUDP (R02098, EC 2.7.4.9). Catalysed by dTMP kinase: Hprae_2017.
- dUMP => Deoxyuridine. dUMP + H2O <=> Deoxyuridine + Orthophosphate (R02102, EC 3.1.3.5). Catalysed by 2',3'-cyclic-nucleotide 2'-phosphodiesterase / 3'-nucleotidase / 5'-nucleotidase: Hprae_0303; 5'-nucleotidase / UDP-sugar diphosphatase: Hprae_0208, Hprae_1497.
- Deoxyuridine => dUMP. ATP + Deoxyuridine <=> ADP + dUMP (R02099, EC 2.7.1.21). Catalysed by thymidine kinase: Hprae_1976.
- dCMP => Deoxycytidine. dCMP + H2O <=> Deoxycytidine + Orthophosphate (R01664, EC 3.1.3.5). Catalysed by 2',3'-cyclic-nucleotide 2'-phosphodiesterase / 3'-nucleotidase / 5'-nucleotidase: Hprae_0303; 5'-nucleotidase / UDP-sugar diphosphatase: Hprae_0208, Hprae_1497.
- dCMP <=> dCDP. ATP + dCMP <=> ADP + dCDP (R01665, EC 2.7.4.25). Catalysed by CMP/dCMP kinase: Hprae_0782.
- Deoxycytidine => Deoxyuridine. Deoxycytidine + H2O <=> Deoxyuridine + Ammonia (R02485, EC 3.5.4.5). Catalysed by cytidine deaminase: Hprae_0661.
- dCTP => dUTP. dCTP + H2O <=> dUTP + Ammonia (R02325, EC 3.5.4.13). Catalysed by dCTP deaminase: Hprae_0344, Hprae_1641.
- dTMP => Thymidine. dTMP + H2O <=> Thymidine + Orthophosphate (R01569, EC 3.1.3.5). Catalysed by 2',3'-cyclic-nucleotide 2'-phosphodiesterase / 3'-nucleotidase / 5'-nucleotidase: Hprae_0303; 5'-nucleotidase / UDP-sugar diphosphatase: Hprae_0208, Hprae_1497.
- Thymidine => dTMP. ATP + Thymidine <=> ADP + dTMP (R01567, EC 2.7.1.21). Catalysed by thymidine kinase: Hprae_1976.
- Thymidine <=> Thymine. Thymidine + Orthophosphate <=> Thymine + 2-Deoxy-D-ribose 1-phosphate (R01570, EC 2.4.2.2). Catalysed by pyrimidine-nucleoside phosphorylase: Hprae_0905.
- dTTP => dTMP. dTTP + H2O <=> dTMP + Diphosphate (R11323, EC 3.6.1.-). Catalysed by nucleoside triphosphate pyrophosphatase: Hprae_1237.
- Adenosine <=> Adenine. Adenosine + Orthophosphate <=> Adenine + alpha-D-Ribose 1-phosphate (R01561, EC 2.4.2.1). Catalysed by purine-nucleoside phosphorylase: Hprae_0904; purine-nucleoside phosphorylase: Hprae_1311.
- Xanthine => Xanthosine 5'-phosphate. Xanthosine 5'-phosphate + Diphosphate <=> Xanthine + 5-Phospho-alpha-D-ribose 1-diphosphate (R02142, EC 2.4.2.8). Catalysed by hypoxanthine phosphoribosyltransferase: Hprae_1731.
- Xanthosine 5'-phosphate => Xanthosine. Xanthosine 5'-phosphate + H2O <=> Xanthosine + Orthophosphate (R02719, EC 3.1.3.5). Catalysed by 2',3'-cyclic-nucleotide 2'-phosphodiesterase / 3'-nucleotidase / 5'-nucleotidase: Hprae_0303; 5'-nucleotidase / UDP-sugar diphosphatase: Hprae_0208, Hprae_1497.
- Xanthosine <=> Xanthine. Xanthosine + Orthophosphate <=> Xanthine + alpha-D-Ribose 1-phosphate (R02297, EC 2.4.2.1). Catalysed by purine-nucleoside phosphorylase: Hprae_0904; purine-nucleoside phosphorylase: Hprae_1311.
- UTP => UMP. UTP + H2O <=> UMP + Diphosphate (R00662, EC 3.6.1.-). Catalysed by nucleoside triphosphate pyrophosphatase: Hprae_1237.
- CTP => CMP. CTP + H2O <=> CMP + Diphosphate (R00515, EC 3.6.1.-). Catalysed by nucleoside triphosphate pyrophosphatase: Hprae_1237.
- XTP => Xanthosine 5'-phosphate. XTP + H2O <=> Xanthosine 5'-phosphate + Diphosphate (R02720, EC 3.6.1.66). Catalysed by XTP/dITP diphosphohydrolase: Hprae_0617.
- dITP => 2'-Deoxyinosine 5'-phosphate. dITP + H2O <=> 2'-Deoxyinosine 5'-phosphate + Diphosphate (R03531, EC 3.6.1.66). Catalysed by XTP/dITP diphosphohydrolase: Hprae_0617.
- 2'-Deoxyinosine 5'-phosphate => Deoxyinosine. 2'-Deoxyinosine 5'-phosphate + H2O <=> Deoxyinosine + Orthophosphate (R12958, EC 3.1.3.5). Catalysed by 2',3'-cyclic-nucleotide 2'-phosphodiesterase / 3'-nucleotidase / 5'-nucleotidase: Hprae_0303; 5'-nucleotidase / UDP-sugar diphosphatase: Hprae_0208, Hprae_1497.
- Deoxyinosine <=> Hypoxanthine. Deoxyinosine + Orthophosphate <=> Hypoxanthine + 2-Deoxy-D-ribose 1-phosphate (R02748, EC 2.4.2.1). Catalysed by purine-nucleoside phosphorylase: Hprae_0904; purine-nucleoside phosphorylase: Hprae_1311.
- dAMP <=> dADP. ATP + dAMP <=> ADP + dADP (R01547, EC 2.7.4.3). Catalysed by adenylate kinase: Hprae_1667.
- dAMP => Deoxyadenosine. dAMP + H2O <=> Deoxyadenosine + Orthophosphate (R02088, EC 3.1.3.5). Catalysed by 2',3'-cyclic-nucleotide 2'-phosphodiesterase / 3'-nucleotidase / 5'-nucleotidase: Hprae_0303; 5'-nucleotidase / UDP-sugar diphosphatase: Hprae_0208, Hprae_1497.
- Deoxyadenosine <=> Adenine. Deoxyadenosine + Orthophosphate <=> Adenine + 2-Deoxy-D-ribose 1-phosphate (R02557, EC 2.4.2.1). Catalysed by purine-nucleoside phosphorylase: Hprae_0904; purine-nucleoside phosphorylase: Hprae_1311.
